One subsystem of 1208 (emmaatlls/git_repository_emma), a genome-scale metabolic model of an organism or community that the file does not name: 4 reactions and 1 gene.
The model file names no subsystems; reactions are grouped by the subsystem or pathway that their identifiers have in BiGG, VMH, KEGG or MetaCyc, so a group may be only a fragment of its pathway.

reaction | equation | compartment | EC | gene rule | PMID
Urate oxidase | H2O + O2 + Urate -> 5-Hydroxyisourate + Hydrogen peroxide + H+ | cytosol | 1.7.3.3 | - | -
Hydroxyisourate hydrolase | 5-Hydroxyisourate + H2O <-> 5-Hydroxy-2-oxo-4-ureido-2,5-dihydro-1H-imidazole-5-carboxylate | cytosol | 3.5.2.17 | - | -
2 oxo 4 hydroxy 4 carboxy 5 ureidoimidazoline decarboxylase  alltn R producing | 5-Hydroxy-2-oxo-4-ureido-2,5-dihydro-1H-imidazole-5-carboxylate + H+ -> Allantoin + CO2 | cytosol | - | none (spontaneous) | -
Allantoin racemase | Allantoin (alltn__R_c) <-> Allantoin (alltn_c) | cytosol | - | GJPKOK_00769 | -

Subsystem: Alternate Carbon and Nitrogen source, Nucleotide Metabolism